Vitamin B6 metabolism in Clostridium botulinum H04402 065
Subsystem of AGORA2 Clostridium botulinum H04402 065, a genome-scale metabolic model of Clostridium botulinum H04402 065, version 2.01. It holds 14 reactions and 21 genes.

reaction | equation | compartment | EC | gene rule | PMID
4HTHRS: 4-Hydroxy-L-threonine synthase | Water + O-Phospho-4-hydroxy-L-threonine -> 4-Hydroxy-L-threonine + hydrogenphosphate | cytosol | 4.2.3.1 | WP_014520196.1 or H04402_RS08425 or H04402_RS05165 or WP_014520691.1 | -
HTHRDC: 4-Hydroxy-L-threonine decarboxylase | 4-Hydroxy-L-threonine + proton <-> 3-Aminopropane-1,2-diol + Carbon dioxide | cytosol | - | WP_014520346.1 | -
E4PD: Erythrose 4-phosphate dehydrogenase | D-Erythrose 4-phosphate + Water + Nicotinamide adenine dinucleotide <-> 4-Phospho-D-erythronate + 2 proton + Nicotinamide adenine dinucleotide - reduced | cytosol | 1.2.1.72 | 941968.4.1157.peg | -
PERD: Erythronate 4-phosphate (4per) dehydrogenase | 4-Phospho-D-erythronate + Nicotinamide adenine dinucleotide <-> proton + Nicotinamide adenine dinucleotide - reduced + 2-Oxo-3-hydroxy-4-phosphobutanoate | cytosol | 1.1.1.290 | 941968.4.1186_4.peg or 941968.4.3680_4.peg | -
PHTHRDH: NAD-dependent threonine 4-phosphate dehydrogenase | Nicotinamide adenine dinucleotide + O-Phospho-4-hydroxy-L-threonine <-> 2-Amino-3-oxo-4-phosphonooxybutyrate + proton + Nicotinamide adenine dinucleotide - reduced | cytosol | 1.1.1.262 | 941968.4.2212_7.peg | -
AMOPBHL: 4-hydroxythreonine-4-phosphate dehydrogenase | 2-Amino-3-oxo-4-phosphonooxybutyrate + proton -> 3-Amino-2-oxopropyl phosphate + Carbon dioxide | cytosol | 1.1.1.262 | WP_014521075.1 or H04402_RS10840 | -
POTOR: 4-(phosphonooxy)threonine:NAD oxidoreductase | Nicotinamide adenine dinucleotide + O-Phospho-4-hydroxy-L-threonine <-> 3-Amino-2-oxopropyl phosphate + Carbon dioxide + Nicotinamide adenine dinucleotide - reduced | cytosol | - | H04402_RS10840 or WP_014521075.1 | -
PLPS: Pyridoxine biosynthesis glutamine amidotransferase | Glyceraldehyde 3-phosphate + L-glutamine + D-ribulose 5-phosphate(2-) -> L-glutamate + 3 Water + proton + hydrogenphosphate + Pyridoxal 5-phosphate | cytosol | 2.4.2.- | H04402_RS14010 | -
PYDAMK: Pyridoxamine Kinase | ATP + Pyridoxamine -> ADP + proton + Pyridoxamine 5-phosphate | cytosol | 2.7.1.35 | H04402_RS07220 or (H04402_RS08430 or WP_014520692.1) | -
PYAM5POr: Pyridoxamine 5-Phosphate Oxidase | Water + O2 + Pyridoxamine 5-phosphate -> Hydrogen peroxide + Ammonium + Pyridoxal 5-phosphate | cytosol | 1.4.3.5 | WP_014519905.1 or WP_014520192.1 or WP_041926545.1 | -
PYDXDH: Pyridoxal Dehydrogenase | Water + O2 + Pyridoxal -> 4-pyridoxate + Hydrogen peroxide | cytosol | 1.2.3.8 | WP_014521573.1 or WP_014519566.1 | -
PYDXK: Pyridoxal Kinase | ATP + Pyridoxal -> ADP + proton + Pyridoxal 5-phosphate | cytosol | 2.7.1.35 | 941968.4.1448_11.peg | -
PYDXNK: Pyridoxine Kinase | ATP + Pyridoxine -> ADP + proton + Pyridoxine 5-phosphate | cytosol | 2.7.1.35 | H04402_RS07220 or (H04402_RS08430 or WP_014520692.1) | -
PDX5PO2: pyridoxine 5-phosphate oxidase (anaerboic | Nicotinamide adenine dinucleotide + Pyridoxine 5-phosphate -> proton + Nicotinamide adenine dinucleotide - reduced + Pyridoxal 5-phosphate | cytosol | 1.4.3.5 | - | -